AGORA2 Veillonella atypica KON: Biotin metabolism
Organism: Veillonella atypica KON
8 reactions and 7 genes.

reaction | equation | compartment | EC | gene rule | PMID
8-amino-7-oxononanoate synthase | L-alanine + H+ + Pimeloyl-CoA <=> 8-Amino-7-oxononanoate + CO2 + CoA | cytosol | 2.3.1.47 | WP_005383438.1 or VAHSUH02_RS05945 | -
adenosylmethionine-8-amino-7-oxononanoate transaminase | 8-Amino-7-oxononanoate + S-Adenosyl-L-methionine <=> S-Adenosyl-4-methylthio-2-oxobutanoate + 7,8-Diaminononanoate | cytosol | 2.6.1.62 | VAHSUH02_RS03055 | -
dethiobiotin synthase | ATP + CO2 + 7,8-Diaminononanoate => ADP + Dethiobiotin + 3 H+ + phosphate | cytosol | 6.3.3.3 | VAHSUH02_RS03050 | -
Biotin synthase | S-Adenosyl-L-methionine + Dethiobiotin + Sulfur => Biotin + 5-Deoxyadenosine + H+ + L-methionine | cytosol | 2.8.1.6 | VAHSUH02_RS01230 | -
Biotin:apo[methylmalonyl-CoA:pyruvate carboxyltransferase] ligase | Apo-[methylmalonyl-CoA-carboxyltransferase] + ATP + Biotin <=> AMP + [Methylmalonyl-CoA:pyruvate carboxytransferase] + Diphosphate | cytosol | - | WP_005382744.1 | -
biotin-[acetyl-CoA-carboxylase] ligase, irreversible | Biotinyl-5-AMP + Diphosphate => ATP + Biotin + H+ | cytosol | 6.2.1.11, 6.3.4.9, 6.3.4.10, 6.3.4.11, 6.3.4.15 | WP_005382744.1 | -
Holocarboxylase Synthestase (Biotin Protein Ligase) | Apocarboxylase (Lys residue) + Biotinyl-5-AMP => AMP + Holocarboxylase (biotin covalent bound to Lys residue of apoC) + H+ | cytosol | - | WP_005382744.1 | -
biotin-carboxyl-carrier-protein:carbon-dioxide ligase (ADP-forming) | Holocarboxylase (biotin covalent bound to Lys residue of apoC) + ATP + Bicarbonate => ADP + Carboxybiotin-carboxyl-carrier protein + H+ + phosphate | cytosol | - | unknown genes and VAHSUH02_RS09440 | -

Genes: VAHSUH02_RS03055, WP_005383438.1, VAHSUH02_RS05945, WP_005382744.1, VAHSUH02_RS09440, VAHSUH02_RS01230, VAHSUH02_RS03050